One subsystem of Clostridium sp. L2-50 (cgj-tang/MAMBO_MCMC_run), a genome-scale metabolic model of Clostridium sp.: 6 reactions and 4 genes.
The model file names no subsystems; reactions are grouped by the subsystem or pathway that their identifiers have in BiGG, VMH, KEGG or MetaCyc, so a group may be only a fragment of its pathway.

1. 5aizc decarboxylase, EC 4.1.1.21
   5-amino-1-(5-phospho-D-ribosyl)imidazole-4-carboxylate + H+ → 5-amino-1-(5-phospho-D-ribosyl)imidazole + CO2  (cytosol)
   Genes: 0000000.0.peg.2590

2. R06605 (unclear reaction, KEGG)
   5-Hydroxy-2-oxo-4-ureido-2,5-dihydro-1H-imidazole-5-carboxylate + H+ → (R)-Allantoin + CO2  (cytosol)

3. 2-oxo-4-hydroxy-4-carboxy-5-ureidoimidazoline decarboxylase, EC 4.1.1.97
   5-Hydroxy-2-oxo-4-ureido-2,5-dihydro-1H-imidazole-5-carboxylate + H+ → Allantoin + CO2  (cytosol)

4. RE3352, EC 1.1.1.184
   5-Hydroxyisourate + H2O ⇌ Allantoin + CO2  (cytosol)

5. Xanthine phosphoribosyltransferase, reversible, EC 2.4.2.22, 2.4.2.8
   Diphosphate + Xanthosine 5'-phosphate ⇌ 5-Phospho-alpha-D-ribose 1-diphosphate + Xanthine  (cytosol)
   Genes: 0000000.0.peg.1990 or 0000000.0.peg.2170

6. xanthine:NAD+ oxidoreductase Purine metabolism EC:1.17.1.4
   H2O + NAD+ + Xanthine → H+ + NADH + Urate  (cytosol)
   Genes: 0000000.0.peg.1308

Genes: 0000000.0.peg.2590, 0000000.0.peg.1990, 0000000.0.peg.2170, 0000000.0.peg.1308

Subsystem: Purine catabolism